AA6 (Toepfer-Lab/C7-maize-syncom): Fatty Acid Metabolism
Organism: an organism or community that the file does not name
112 reactions and 7 genes.
The model file names no subsystems; reactions are grouped by the subsystem or pathway that their identifiers have in BiGG, VMH, KEGG or MetaCyc, so a group may be only a fragment of its pathway.

- FAD + Octadecenoyl-CoA (n-C18:1CoA) ⇌ FADH2 + Trans cis octadeca 2 9 dienoyl CoA in the cytosol. Acyl CoA dehydrogenase  acyl CoA dehydrogenase  oleicyl CoA   C181d9, encoded by WP_079218538.1.
- S 3 hydroxy 9Z octadecenyl CoA ⇌ H2O + Trans cis octadeca 2 9 dienoyl CoA in the cytosol. 3 hydroxyacyl CoA dehydratase  3 hydroxy  9Z  octadecenyl CoA, encoded by WP_079218255.1.
- 3 hydroxy 11Z octadecenyl CoA ⇌ H2O + Trans cis octadeca 2 11 dienoyl CoA in the cytosol. 3 hydroxyacyl CoA dehydratase  3 hydroxy  11Z  octadecenyl CoA, encoded by WP_079218255.1.
- FAD + Vaccenyl coenzyme A ⇌ FADH2 + Trans cis octadeca 2 11 dienoyl CoA in the cytosol. Acyl CoA dehydrogenase  vaccenyl CoA, encoded by WP_079218538.1.
- S 3 hydroxy 9Z hexadecenyl CoA ⇌ H2O + (E)-hexadec-2-enoyl-CoA in the cytosol. 3 hydroxyacyl CoA dehydratase  3 hydroxy  9Z  hexadecenyl CoA, encoded by WP_079218255.1.
- FAD + Hexadecenoyl-CoA (n-C16:1CoA) ⇌ FADH2 + (E)-hexadec-2-enoyl-CoA in the cytosol. Acyl CoA dehydrogenase  cis hexadec 9 enoyl CoA, encoded by WP_079218538.1.
- S 3 hydroxy 7Z tetradecenyl CoA ⇌ H2O + Trans cis tetradeca 2 7 dienoyl CoA in the cytosol. 3 hydroxyacyl CoA dehydratase  3 hydroxy  7Z  tetradecenyl CoA, encoded by WP_079218255.1.
- FAD + Tetradecenoyl-CoA (n-C14:1CoA) ⇌ FADH2 + Trans cis tetradeca 2 7 dienoyl CoA in the cytosol. Acyl CoA dehydrogenase  cis tetradec 7 enoyl CoA, encoded by WP_079218538.1.
- S 3 hydroxy 5Z dodedecenyl CoA ⇌ Trans cis dodedeca 2 5 dienoyl CoA + H2O in the cytosol. 3 hydroxyacyl CoA dehydratase  3 hydroxy  5Z  dodedecenyl CoA, encoded by WP_079218255.1.
- FAD + Cis dodedec 5 enoyl CoA ⇌ FADH2 + Trans cis dodedeca 2 5 dienoyl CoA in the cytosol. Acyl CoA dehydrogenase  cis dodedec 5 enoyl CoA  C121d5, encoded by WP_079218538.1.
- S 3 hydroxy 7Z hexadecenyl CoA ⇌ H2O + Trans cis hexadeca 2 7 dienoyl CoA in the cytosol. 3 hydroxyacyl CoA dehydratase  3 hydroxy  7Z  hexadecenyl CoA, encoded by WP_079218255.1.
- FAD + Cis hexadec 7 enoyl CoA ⇌ FADH2 + Trans cis hexadeca 2 7 dienoyl CoA in the cytosol. Acyl CoA dehydrogenase  cis hexadec 7 enoyl CoA, encoded by WP_079218538.1.
- 3-hydroxy-(5Z)-dodecenoyl-CoA ⇌ H2O + Trans cis tetradeca 2 5 dienoyl CoA in the cytosol. 3 hydroxyacyl CoA dehydratase  3 hydroxy  5Z  tetradecenyl CoA, encoded by WP_079218255.1.
- FAD + Cis tetradec 5 enoyl CoATetradecenoyl CoA n C141d5CoA ⇌ FADH2 + Trans cis tetradeca 2 5 dienoyl CoA in the cytosol. Acyl CoA dehydrogenase  cis tetradec 5 enoyl CoA, encoded by WP_079218538.1.
- S 3 hydroxy 6Z octadecenyl CoA ⇌ H2O + Trans cis octadeca 2 6 dienoyl CoA in the cytosol. 3 hydroxyacyl CoA dehydratase  3 hydroxy  6Z  octadecenyl CoA, encoded by WP_079218255.1.
- FAD + Petroselenic coenzyme A ⇌ FADH2 + Trans cis octadeca 2 6 dienoyl CoA in the cytosol. Acyl CoA dehydrogenase  petroselenyl CoA, encoded by WP_079218538.1.
- S 3 hydroxy 4Z hexadecenyl CoA ⇌ H2O + Trans cis hexadeca 2 4 dienoyl CoA in the cytosol. 3 hydroxyacyl CoA dehydratase  3 hydroxy  4Z  hexadecenyl CoA, encoded by WP_079218255.1.
- FAD + Cis hexadec 4 enoyl CoA ⇌ FADH2 + Trans cis hexadeca 2 4 dienoyl CoA in the cytosol. Acyl CoA dehydrogenase  cis hexadec 4 enoyl CoA, encoded by WP_079218538.1.
- S 3 hydroxy 9Z 12Z octadecedienyl CoA ⇌ H2O + Trans cis cis octadeca 2 9 12 trienoyl CoA in the cytosol. 3 hydroxyacyl CoA dehydratase  3 hydroxy  9Z 12Z  octadec dienyl CoA, encoded by WP_079218255.1.
- FAD + Linoleic coenzyme A ⇌ FADH2 + Trans cis cis octadeca 2 9 12 trienoyl CoA in the cytosol. Acyl CoA dehydrogenase  linoleic coenzyme A, encoded by WP_079218538.1.
- 3-hydroxy-(7Z,10Z)-hexadecadienoyl-CoA ⇌ H2O + Trans cis cis hexadeca 2 7 10 trienoyl CoA in the cytosol. 3 hydroxyacyl CoA dehydratase  3 hydroxy  7Z 10Z  hexadec dienyl CoA, encoded by WP_079218255.1.
- FAD + Cis cis hexadec 7 10 dienoyl CoA ⇌ FADH2 + Trans cis cis hexadeca 2 7 10 trienoyl CoA in the cytosol. Acyl CoA dehydrogenase  cis cis hexadec 7 10 dienoyl CoA, encoded by WP_079218538.1.
- S 3 hydroxy 5Z 8Z tetradecedienyl CoA ⇌ H2O + Trans cis cis tetradec 2 5 8 trienoyl CoA in the cytosol. 3 hydroxyacyl CoA dehydratase  3 hydroxy  5Z 8Z  tetradec dienyl CoA, encoded by WP_079218255.1.
- FAD + Cis cis tetradec 5 8 dienoyl CoA ⇌ FADH2 + Trans cis cis tetradec 2 5 8 trienoyl CoA in the cytosol. Acyl CoA dehydrogenase  cis cis tetradec 5 8 dienoyl CoA, encoded by WP_079218538.1.
- S 3 hydroxy 6Z dodedecenyl CoA ⇌ Trans cis dodedec 2 6 dienoyl CoA + H2O in the cytosol. 3 hydroxyacyl CoA dehydratase  3 hydroxy  6Z  dodedecenyl CoA, encoded by WP_079218255.1.
- 3 Hydroxy 4Z decenoyl CoA ⇌ 2 trans 4 cis decadienoyl CoA + H2O in the cytosol. 3 hydroxyacyl CoA dehydratase  3 hydroxy  4Z  decenyl CoA, encoded by WP_079218255.1.
- 2 trans 4 cis decadienoyl CoA + H+ + NADPH → Trans-Dec-2-enoyl-CoA + NADP+ in the cytosol. 2 4 dienoyl CoA reductase, encoded by WP_079219296.1.
- FAD + 4 cis decenoyl CoA ⇌ FADH2 + 2 trans 4 cis decadienoyl CoA in the cytosol. Acyl CoA dehydrogenase  4 cis decenoyl CoA, encoded by WP_079218538.1.
- ATP [cytosol] + CoA [cytosol] + H+ [periplasm] + Vaccenic acid [periplasm] → AMP [cytosol] + H+ [cytosol] + Diphosphate [cytosol] + Vaccenyl coenzyme A [cytosol]. Fatty acid CoA ligase  octadecenoate transport via vectoral Co A coupling, encoded by WP_079216074.1.
- ATP [cytosol] + CoA [cytosol] + H+ [periplasm] + Petroselaidic acid [periplasm] → AMP [cytosol] + H+ [cytosol] + Diphosphate [cytosol] + Petroselenic coenzyme A [cytosol]. Fatty acid CoA ligase  petroselenic acid transport via vectoral Co A coupling, encoded by WP_079216074.1.
- ATP [cytosol] + CoA [cytosol] + H+ [periplasm] + Linoleic acid (all cis C18:2) n-6 [periplasm] → AMP [cytosol] + H+ [cytosol] + Linoleic coenzyme A [cytosol] + Diphosphate [cytosol]. Fatty acid CoA ligase  linoleic acid transport via vectoral Co A coupling, encoded by WP_079216074.1.
- ATP + CoA + Pentanoate → AMP + Diphosphate + Pentanoyl-CoA in the cytosol. Fatty acid  CoA ligase  pentanoate, no gene assigned.
- ATP [cytosol] + CoA [cytosol] + H+ [periplasm] + Heptanoate [periplasm] → AMP [cytosol] + H+ [cytosol] + Heptanoyl-COA [cytosol] + Diphosphate [cytosol]. Fatty acid  CoA ligase  heptanoate transport via vectoral Co A coupling, encoded by WP_079216074.1.
- FAD + Heptanoyl-COA ⇌ FADH2 + Hep 2 enoyl CoA in the cytosol. Acyl CoA dehydrogenase  heptanoyl CoA, encoded by WP_079218538.1.
- H2O + Hep 2 enoyl CoA ⇌ 3 Hydroxyheptanoyl CoA in the cytosol. 3 hydroxyacyl CoA dehydratase  3 hydroxyheptanoyl CoA, encoded by WP_079218255.1.
- 3 Hydroxyheptanoyl CoA + NAD+ → 3 oxoheptanoyl CoA + H+ + NADH in the cytosol. 3 hydroxyacyl CoA dehydrogenase   3 oxoheptaryl CoA, encoded by WP_079216194.1.
- 3 oxoheptanoyl CoA + CoA → Acetyl-CoA + Pentanoyl-CoA in the cytosol. Acetyl CoA C acyltransferase  3 oxoheptaryl CoA, no gene assigned.
- Acetyl-CoA + 8 H+ + 3 Malonyl CoA + 6 NADPH → 3 CO2 + 4 CoA + 2 H2O + 6 NADP+ + Octanoate (n-C8:0) in the cytosol. Fatty acid synthase  n C80   lumped reaction (EC 2.3.1.85), encoded by WP_079214271.1. MetaNetX MNXR99416.
- 3 H+ + Malonyl CoA + 2 NADPH + Octanoate (n-C8:0) → CO2 + CoA + Decanoate (n-C10:0) + H2O + 2 NADP+ in the cytosol. Fatty acid synthase  n C100 (EC 2.3.1.85), encoded by WP_079214271.1. MetaNetX MNXR99382.
- Decanoate (n-C10:0) + 3 H+ + Malonyl CoA + 2 NADPH → CO2 + CoA + Dodecanoate (n-C12:0) + H2O + 2 NADP+ in the cytosol. Fatty acid synthase  n C120 (EC 2.3.1.85), encoded by WP_079214271.1. MetaNetX MNXR99386.
- Dodecanoate (n-C12:0) + 3 H+ + Malonyl CoA + 2 NADPH → CO2 + CoA + H2O + 2 NADP+ + Tetradecanoate (n-C14:0) in the cytosol. Fatty acid synthase  n C140 (EC 2.3.1.85), encoded by WP_079214271.1. MetaNetX MNXR99390.
- 3 H+ + Malonyl CoA + 2 NADPH + Tetradecanoate (n-C14:0) → CO2 + CoA + H2O + Hexadecanoate (n-C16:0) + 2 NADP+ in the cytosol. Fatty acid synthase  n C160 (EC 2.3.1.85), encoded by WP_079214271.1. MetaNetX MNXR99396.
- 3 H+ + Hexadecanoate (n-C16:0) + Malonyl CoA + 2 NADPH → CO2 + CoA + H2O + 2 NADP+ + Octadecanoate (n-C18:0) in the cytosol. Fatty acid synthase  n C180 (EC 2.3.1.85), encoded by WP_079214271.1. MetaNetX MNXR99402.
- ATP [cytosol] + CoA [cytosol] + H+ [periplasm] + Nonanoate [periplasm] → AMP [cytosol] + H+ [cytosol] + Nonanoyl CoA [cytosol] + Diphosphate [cytosol]. Fatty acid  CoA ligase  nonanoic acid transport via vectoral Co A coupling, encoded by WP_079216074.1.
- FAD + Nonanoyl CoA ⇌ FADH2 + Nona 2 enoyl CoA in the cytosol. Acyl CoA dehydrogenase  nonanoyl CoA, encoded by WP_079218538.1.
- H2O + Nona 2 enoyl CoA ⇌ 3 Hydroxynonanoyl CoA in the cytosol. 3 hydroxyacyl CoA dehydratase  3 hydroxynonanoyl CoA, encoded by WP_079218255.1.
- 3 Hydroxynonanoyl CoA + NAD+ → 3 Oxononanoyl CoA + H+ + NADH in the cytosol. 3 hydroxyacyl CoA dehydrogenase  3 oxononaryl CoA, encoded by WP_079216194.1.
- ATP [cytosol] + CoA [cytosol] + H+ [periplasm] + 10 Phenyldecanoic acid [periplasm] → AMP [cytosol] + H+ [cytosol] + Phenyl Decanoyl CoA Phe C100CoA [cytosol] + Diphosphate [cytosol]. Fatty acid  CoA ligase  Phenyl decanoate transport via vectoral Co A coupling, encoded by WP_079216074.1.
- FAD + Phenyl Decanoyl CoA Phe C100CoA ⇌ FADH2 + Phenyl deca 2 enoyl CoA in the cytosol. Acyl CoA dehydrogenase  Phenyldecanoyl CoA, encoded by WP_079217199.1 or WP_079218538.1.
- H2O + Phenyl deca 2 enoyl CoA ⇌ 3 Hydroxyphenyldecanoyl CoA in the cytosol. 3 hydroxyacyl CoA dehydratase  3 hydroxyphenyldecanoyl CoA, encoded by WP_079218255.1.
- 3 Hydroxyphenyldecanoyl CoA + NAD+ → 3 Oxophenyldecanoyl CoA + H+ + NADH in the cytosol. 3 hydroxyacyl CoA dehydrogenase  3 oxophenydecanoyl CoA, no gene assigned.
- ATP [cytosol] + CoA [cytosol] + H+ [periplasm] + 5 phenylvaleric acid [periplasm] → AMP [cytosol] + H+ [cytosol] + Diphosphate [cytosol] + Phenyl Pentanoyl CoA Phe C50CoA [cytosol]. Fatty acid  CoA ligase  Phenyl pentanoate transport via vectoral Co A coupling, encoded by WP_079216074.1.
- FAD + Phenyl Pentanoyl CoA Phe C50CoA ⇌ FADH2 + Phenyl pent 2 enoyl CoA in the cytosol. Acyl CoA dehydrogenase  Phenylpentanoyl CoA, encoded by WP_079217199.1 or WP_079218538.1.
- H2O + Phenyl pent 2 enoyl CoA ⇌ 3 Hydroxyphenylpentanoyl CoA in the cytosol. 3 hydroxyacyl CoA dehydratase  3 hydroxyphenylpentanoyl CoA, encoded by WP_079218255.1.
- 3 Hydroxyphenylpentanoyl CoA + NAD+ → 3 Oxophenylpentanoyl CoA + H+ + NADH in the cytosol. 3 hydroxyacyl CoA dehydrogenase  3 oxophenypentanoyl CoA, no gene assigned.
- 3 Oxophenylpentanoyl CoA + CoA → Acetyl-CoA + 3 Phenyl propionyl CoA Phe C30 CoA in the cytosol. Acetyl CoA C acyltransferase  3 oxophenylpentaoyl CoA, no gene assigned.
- FAD + 3 Phenyl propionyl CoA Phe C30 CoA ⇌ FADH2 + Cinnamoyl CoA in the cytosol. Acyl CoA dehydrogenase  Phenylpropionyl CoA, encoded by WP_079217199.1 or WP_079218538.1.
- Cinnamoyl CoA + H2O → Trans-Cinnamate + CoA + H+ in the cytosol. Cinnamoyl CoA Hydrolase, no gene assigned.
- ATP [cytosol] + CoA [cytosol] + H+ [periplasm] + 6 Phenylhexanoic acid [periplasm] → AMP [cytosol] + H+ [cytosol] + Phenyl Hexanoyl CoA Phe C160CoA [cytosol] + Diphosphate [cytosol]. Fatty acid  CoA ligase  Phenyl hexanoate transport via vectoral Co A coupling, encoded by WP_079216074.1.
- FAD + Phenyl Hexanoyl CoA Phe C160CoA ⇌ FADH2 + Phenyl hexa 2 enoyl CoA in the cytosol. Acyl CoA dehydrogenase  Phenylhexanoyl CoA, encoded by WP_079217199.1 or WP_079218538.1.
- H2O + Phenyl hexa 2 enoyl CoA ⇌ 3 Hydroxyphenylhexanoyl CoA in the cytosol. 3 hydroxyacyl CoA dehydratase  3 hydroxyphenylhexanoyl CoA, encoded by WP_079218255.1.
- 3 Hydroxyphenylhexanoyl CoA + NAD+ → 3 Oxophenylhexanoyl CoA + H+ + NADH in the cytosol. 3 hydroxyacyl CoA dehydrogenase  3 oxophenyhexanoyl CoA, no gene assigned.
- 3 Oxophenylhexanoyl CoA + CoA → Acetyl-CoA + 4 Phenyl butyryl CoA Phe C4CoA in the cytosol. Acetyl CoA C acyltransferase  3 oxophenylhexanoyl CoA, no gene assigned.
- FAD + 4 Phenyl butyryl CoA Phe C4CoA ⇌ FADH2 + 4 Phenyl but 2 enoyl CoA in the cytosol. Acyl CoA dehydrogenase  Phenylbutyryl CoA, encoded by WP_079217199.1 or WP_079218538.1.
- H2O + 4 Phenyl but 2 enoyl CoA ⇌ 3 Hydroxyphenylbutanoyl CoA in the cytosol. 3 hydroxyacyl CoA dehydratase  3 hydroxyphenylbutyryl CoA, encoded by WP_079218255.1.
- 3 Hydroxyphenylbutanoyl CoA + NAD+ → 3 Oxophenylbutanoyl CoA + H+ + NADH in the cytosol. 3 hydroxyacyl CoA dehydrogenase  3 oxophenybutyryl CoA, no gene assigned.
- 3 Oxophenylbutanoyl CoA + CoA → Acetyl-CoA + Phenylacetyl-CoA in the cytosol. Acetyl CoA C acyltransferase  3 oxophenylbutyryl CoA, no gene assigned.
- ATP [cytosol] + CoA [cytosol] + H+ [periplasm] + 7 Phenylheptanoic acid [periplasm] → AMP [cytosol] + H+ [cytosol] + Phenyl Heptanoyl CoA Phe C70CoA [cytosol] + Diphosphate [cytosol]. Fatty acid  CoA ligase  Phenyl heptanoate transport via vectoral Co A coupling, encoded by WP_079216074.1.
- FAD + Phenyl Heptanoyl CoA Phe C70CoA ⇌ FADH2 + Phenyl hepta 2 enoyl CoA in the cytosol. Acyl CoA dehydrogenase  Phenylheptanoyl CoA, encoded by WP_079217199.1 or WP_079218538.1.
- H2O + Phenyl hepta 2 enoyl CoA ⇌ 3 Hydroxyphenylheptanoyl CoA in the cytosol. 3 hydroxyacyl CoA dehydratase  3 hydroxyphenylheptanoyl CoA, encoded by WP_079218255.1.
- 3 Hydroxyphenylheptanoyl CoA + NAD+ → 3 Oxophenylheptanoyl CoA + H+ + NADH in the cytosol. 3 hydroxyacyl CoA dehydrogenase  3 oxophenyheptanoyl CoA, no gene assigned.
- 3 Oxophenylheptanoyl CoA + CoA → Acetyl-CoA + Phenyl Pentanoyl CoA Phe C50CoA in the cytosol. Acetyl CoA C acyltransferase  3 oxophenylheptanoyl CoA, no gene assigned.
- ATP [cytosol] + CoA [cytosol] + H+ [periplasm] + 8 Phenyloctanoic acid [periplasm] → AMP [cytosol] + H+ [cytosol] + Phenyl Octanoyl CoA Phe C80CoA [cytosol] + Diphosphate [cytosol]. Fatty acid  CoA ligase  Phenyl octanoate transport via vectoral Co A coupling, encoded by WP_079216074.1.
- FAD + Phenyl Octanoyl CoA Phe C80CoA ⇌ FADH2 + Phenyl octa 2 enoyl CoA in the cytosol. Acyl CoA dehydrogenase  Phenyloctanoyl CoA, encoded by WP_079217199.1 or WP_079218538.1.
- H2O + Phenyl octa 2 enoyl CoA ⇌ 3 Hydroxyphenyloctanoyl CoA in the cytosol. 3 hydroxyacyl CoA dehydratase  3 hydroxyphenyloctanoyl CoA, encoded by WP_079218255.1.
- 3 Hydroxyphenyloctanoyl CoA + NAD+ → 3 Oxophenyloctanoyl CoA + H+ + NADH in the cytosol. 3 hydroxyacyl CoA dehydrogenase  3 oxophenyoctanoyl CoA, no gene assigned.
- 3 Oxophenyloctanoyl CoA + CoA → Acetyl-CoA + Phenyl Hexanoyl CoA Phe C160CoA in the cytosol. Acetyl CoA C acyltransferase  3 oxophenyloctanoyl CoA, no gene assigned.
- ATP [cytosol] + CoA [cytosol] + H+ [periplasm] + 9 Phenylnonanoic acid [periplasm] → AMP [cytosol] + H+ [cytosol] + Phenyl nonanoyl CoA Phe C90CoA [cytosol] + Diphosphate [cytosol]. Fatty acid  CoA ligase  Phenyl nonanoate transport via vectoral Co A coupling, encoded by WP_079216074.1.
- FAD + Phenyl nonanoyl CoA Phe C90CoA ⇌ FADH2 + Phenyl nona 2 enoyl CoA in the cytosol. Acyl CoA dehydrogenase  Phenylnonanoyl CoA, encoded by WP_079217199.1 or WP_079218538.1.
- H2O + Phenyl nona 2 enoyl CoA ⇌ 3 Hydroxyphenylnonanoyl CoA in the cytosol. 3 hydroxyacyl CoA dehydratase  3 hydroxyphenylnonanoyl CoA, encoded by WP_079218255.1.
- 3 Hydroxyphenylnonanoyl CoA + NAD+ → 3 Oxophenylnonanoyl CoA + H+ + NADH in the cytosol. 3 hydroxyacyl CoA dehydrogenase  3 oxophenynonanoyl CoA, no gene assigned.
- 6 acetylthiohexanoic acid [periplasm] + ATP [cytosol] + CoA [cytosol] + H+ [periplasm] → 6 Acetylthiohexanoyl CoA [cytosol] + AMP [cytosol] + H+ [cytosol] + Diphosphate [cytosol]. Fatty acid  CoA ligase  6 acetylthiohexanoate transport via vectoral Co A coupling, encoded by WP_079216074.1.
- FAD + 6 Acetylthiohexanoyl CoA ⇌ FADH2 + 6 acetylthiohex 2 enoyl CoA in the cytosol. Acyl CoA dehydrogenase  6 acetylthiohexanoyl CoA, encoded by WP_079218538.1.
- 6 acetylthiohex 2 enoyl CoA + H2O ⇌ 3 Hydroxy 6 acetylthiohexanoyl CoA in the cytosol. 3 hydroxyacyl CoA dehydratase  3 hydroxy 6 acetylthiohexanoyl CoA, encoded by WP_079218255.1.
- 3 Hydroxy 6 acetylthiohexanoyl CoA + NAD+ → 3 Oxo 6 acetylthiohexanoyl CoA + H+ + NADH in the cytosol. 3 hydroxyacyl CoA dehydrogenase  3 oxo 6acetylthiohexanoyl CoA, encoded by WP_079216194.1.
- 3 Oxo 6 acetylthiohexanoyl CoA + CoA → 4 Acetylthiobutanoyl CoA + Acetyl-CoA in the cytosol. Acetyl CoA C acyltransferase  3 oxo 6 acetylthiohexanoyl CoA, no gene assigned.
- FAD + 4 Acetylthiobutanoyl CoA ⇌ FADH2 + 4 acetylthiobut 2 enoyl CoA in the cytosol. Acyl CoA dehydrogenase  4 acetylthiobutanoyl CoA, encoded by WP_079218538.1.
- 3 hydroxy 11Z octadecenyl CoA + NAD+ → 3 oxo 11Z octadecenyl CoA + H+ + NADH in the cytosol. 3 hydroxyacyl CoA dehydrogenase  3 oxo  11Z  octadecenyl CoA, encoded by WP_079216194.1.
- 3 oxo 11Z octadecenyl CoA + CoA → Acetyl-CoA + Hexadecenoyl-CoA (n-C16:1CoA) in the cytosol. Acetyl CoA C acyltransferase  cis hexadec 9 enoyl CoA, no gene assigned.
- S 3 hydroxy 9Z hexadecenyl CoA + NAD+ → 3 oxo 9Z hexadecenyl CoA + H+ + NADH in the cytosol. 3 hydroxyacyl CoA dehydrogenase  3 oxo  9Z  hexadecenyl CoA, encoded by WP_079216194.1.
- 3 oxo 9Z hexadecenyl CoA + CoA → Acetyl-CoA + Tetradecenoyl-CoA (n-C14:1CoA) in the cytosol. Acetyl CoA C acyltransferase  cis tetradec 7 enoyl CoA, no gene assigned.
- S 3 hydroxy 7Z tetradecenyl CoA + NAD+ → 3 oxo 7Z tetradecenyl CoA + H+ + NADH in the cytosol. 3 hydroxyacyl CoA dehydrogenase  3 oxo  7Z  tetradecenyl CoA, encoded by WP_079216194.1.
- 3 oxo 7Z tetradecenyl CoA + CoA → Acetyl-CoA + Cis dodedec 5 enoyl CoA in the cytosol. Acetyl CoA C acyltransferase  cis dodedec 5 enoyl CoA  C121d5, no gene assigned.
- S 3 hydroxy 5Z dodedecenyl CoA + NAD+ → 3 oxo 5Z dodedecenyl CoA + H+ + NADH in the cytosol. 3 hydroxyacyl CoA dehydrogenase  3 oxo  5Z  dodedecenyl CoA, encoded by WP_079216194.1.
- S 3 hydroxy 9Z octadecenyl CoA + NAD+ → 3 oxo 9Z octadecenyl CoA + H+ + NADH in the cytosol. 3 hydroxyacyl CoA dehydrogenase  3 oxo  9Z  octadecenyl CoA, encoded by WP_079216194.1.
- 3 oxo 9Z octadecenyl CoA + CoA → Acetyl-CoA + Cis hexadec 7 enoyl CoA in the cytosol. Acetyl CoA C acyltransferase  cis hexadec 7 enoyl CoA, no gene assigned.
- S 3 hydroxy 7Z hexadecenyl CoA + NAD+ → 3 oxo 7Z hexadecenyl CoA + H+ + NADH in the cytosol. 3 hydroxyacyl CoA dehydrogenase  3 oxo  7Z  hexadecenyl CoA, encoded by WP_079216194.1.
- 3 oxo 7Z hexadecenyl CoA + CoA → Acetyl-CoA + Cis tetradec 5 enoyl CoATetradecenoyl CoA n C141d5CoA in the cytosol. Acetyl CoA C acyltransferase  cis tetradec 5 enoyl CoA, no gene assigned.
- 3-hydroxy-(5Z)-dodecenoyl-CoA + NAD+ → 3 oxo 5Z tetradecenyl CoA + H+ + NADH in the cytosol. 3 hydroxyacyl CoA dehydrogenase  3 oxo  5Z  tetradecenyl CoA, encoded by WP_079216194.1.
- S 3 hydroxy 6Z octadecenyl CoA + NAD+ → 3 oxo 6Z octadecenyl CoA + H+ + NADH in the cytosol. 3 hydroxyacyl CoA dehydrogenase  3 oxo  6Z  octadecenyl CoA, encoded by WP_079216194.1.
- 3 oxo 6Z octadecenyl CoA + CoA → Acetyl-CoA + Cis hexadec 4 enoyl CoA in the cytosol. Acetyl CoA C acyltransferase  cis hexadec 4 enoyl CoA, no gene assigned.
- S 3 hydroxy 4Z hexadecenyl CoA + NAD+ → 3 oxo 4Z hexadecenyl CoA + H+ + NADH in the cytosol. 3 hydroxyacyl CoA dehydrogenase  3 oxo  4Z  hexadecenyl CoA, encoded by WP_079216194.1.
- 3 oxo 4Z hexadecenyl CoA + CoA → Acetyl-CoA + Cis tetradec 2 enoyl CoATetradecenoyl CoA n C141 2Z CoA in the cytosol. Acetyl CoA C acyltransferase  cis tetradec 2 enoyl CoA, no gene assigned.
- Cis tetradec 2 enoyl CoATetradecenoyl CoA n C141 2Z CoA ⇌ Trans-Tetradec-2-enoyl-CoA in the cytosol. Cis trans enoyl CoA isomerase  cis tetradec 2 enoyl CoA, no gene assigned.
- S 3 hydroxy 9Z 12Z octadecedienyl CoA + NAD+ → 3 oxo 9Z 12Z octadec dienyl CoA + H+ + NADH in the cytosol. 3 hydroxyacyl CoA dehydrogenase  3 oxo  9Z 12Z  octadec dienyl CoA, encoded by WP_079216194.1.
- 3 oxo 9Z 12Z octadec dienyl CoA + CoA → Acetyl-CoA + Cis cis hexadec 7 10 dienoyl CoA in the cytosol. Acetyl CoA C acyltransferase  cis cis hexadec 7 10 dienoyl CoA, no gene assigned.
- 3-hydroxy-(7Z,10Z)-hexadecadienoyl-CoA + NAD+ → 3-oxo-(7Z,10Z)-hexadecadienoyl-CoA + H+ + NADH in the cytosol. 3 hydroxyacyl CoA dehydrogenase  3 oxo  7Z 10Z  hexadec dienyl CoA, encoded by WP_079216194.1.
- 3-oxo-(7Z,10Z)-hexadecadienoyl-CoA + CoA → Acetyl-CoA + Cis cis tetradec 5 8 dienoyl CoA in the cytosol. Acetyl CoA C acyltransferase  cis cis tetradec 5 8 dienoyl CoA, no gene assigned.
- S 3 hydroxy 5Z 8Z tetradecedienyl CoA + NAD+ → 3 oxo 5Z 8Z tetradec dienyl CoA + H+ + NADH in the cytosol. 3 hydroxyacyl CoA dehydrogenase  3 oxo  5Z 8Z  tetradec dienyl CoA, encoded by WP_079216194.1.
- S 3 hydroxy 6Z dodedecenyl CoA + NAD+ → 3 oxo 6Z dodedecenyl CoA + H+ + NADH in the cytosol. 3 hydroxyacyl CoA dehydrogenase  3 oxo  6Z  dodedecenyl CoA, encoded by WP_079216194.1.
- 3 oxo 6Z dodedecenyl CoA + CoA → Acetyl-CoA + 4 cis decenoyl CoA in the cytosol. Acetyl CoA C acyltransferase  4 cis decenoyl CoA, no gene assigned.
- 3 Hydroxy 4Z decenoyl CoA + NAD+ → 3 oxo 4Z decenoyl CoA + H+ + NADH in the cytosol. 3 hydroxyacyl CoA dehydrogenase  3 oxo  4Z  decenyl CoA, encoded by WP_079216194.1.